Biosynthesis of siderophore group nonribosomal peptides in Corallococcus coralloides (strain ATCC 25202 / DSM 2259 / NBRC 100086 / M2)
Subsystem of Path2Models BMID000000141142, a genome-scale metabolic model of Corallococcus coralloides (strain ATCC 25202 / DSM 2259 / NBRC 100086 / M2). It holds 3 reactions and 4 genes.
The model assigns no subsystems; reactions are grouped by the KEGG pathway of their KEGG reaction, so a group may be only a fragment of its pathway. Arrows are two-way because the pipeline did not curate directions.

- chorismate(2-) <=> isochorismate(2-) in the intracellular. chorismate hydroxymutase (EC 5.4.4.2, 5.4.99.6), encoded by COCOR_04374 or COCOR_04516.
- H2O + isochorismate(2-) <=> 2,3-dihydroxy-2,3-dihydrobenzoate + pyruvate in the intracellular. Isochorismate pyruvate-hydrolase (EC 3.3.2.1), encoded by COCOR_04376.
- H(+) + NADH(2-) + 2,3-dihydroxybenzoate <=> 2,3-dihydroxy-2,3-dihydrobenzoate + NAD(+) in the intracellular. 2,3-dihydro-2,3-dihydroxybenzoate:NAD+ oxidoreductase (EC 1.3.1.28), encoded by COCOR_04373.

Genes: COCOR_04374, COCOR_04516, COCOR_04373, COCOR_04376